# Sulfur cycle - Ziziphus jujuba (Chinese jujube)
KEGG pathway zju01320
Organism: Ziziphus jujuba (Chinese jujube) (Eukaryotes > Plants > Eudicots > Buckthorn family)
Genes are placed on KEGG's reference pathway by orthology. The organism may not use every step.
Class: Pathway map

Assimilatory sulfate reduction, plants, sulfate => H2S (module M00987, complete in this genome):
1. Sulfate => Adenylyl sulfate. ATP + Sulfate <=> Diphosphate + Adenylyl sulfate (R00529, EC 2.7.7.4). Catalysed by 3'-phosphoadenosine 5'-phosphosulfate synthase: 107404915, 107408837.
2. Adenylyl sulfate => Sulfite. AMP + Sulfite + Glutathione disulfide <=> Adenylyl sulfate + 2 Glutathione (R05717, EC 1.8.4.9). Catalysed by adenylyl-sulfate reductase (glutathione): 107407239, 107420715.
3. Sulfite => Hydrogen sulfide. Hydrogen sulfide + 6 Oxidized ferredoxin + 3 H2O <=> Sulfite + 6 Reduced ferredoxin + 6 H+ (R00859, EC 1.8.7.1). Catalysed by sulfite reductase (ferredoxin): 107412602, 107412603, 132799617.

Further reactions:
  Adenylyl sulfate => 3'-Phosphoadenylyl sulfate. ATP + Adenylyl sulfate <=> ADP + 3'-Phosphoadenylyl sulfate (R00509, EC 2.7.1.25). Catalysed by adenylylsulfate kinase: 107403380, 107424933, 107432687; 3'-phosphoadenosine 5'-phosphosulfate synthase: 107404915, 107408837.
  Hydrogen sulfide => L-Cysteine. O-Acetyl-L-serine + Hydrogen sulfide <=> L-Cysteine + Acetate (R00897, EC 2.5.1.47). Catalysed by cysteine synthase: 107407249, 107407262, 107407993, 107412265, 107412269, 107412275, 107423175; L-3-cyanoalanine synthase/ cysteine synthase: 107404050.

Modules complete in this genome:
  Cysteine biosynthesis, serine => cysteine (M00021)
  Assimilatory sulfate reduction, plants, sulfate => H2S (M00987)
